Lipid Metabolism in an organism or community that the file does not name
Subsystem of SRR9274703.asm1 (Gibbons-Lab/2021_microbiome_course_data), a genome-scale metabolic model of an organism or community that the file does not name. It holds 8 reactions and 5 genes.
The model file names no subsystems; reactions are grouped by the subsystem or pathway that their identifiers have in BiGG, VMH, KEGG or MetaCyc, so a group may be only a fragment of its pathway.

1. Alkaline phosphatase (ALKP_1)
   Dihydroxyacetone phosphate + H2O → Dihydroxyacetone + Phosphate  (cytosol)
   Genes: k141_56_142

2. Glycerate kinase (GLYCK_1)
   ATP + (R)-Glycerate → 3-Phospho-D-glycerate + ADP + H+  (cytosol)
   Genes: k141_151_15

3. Glycerophosphodiester phosphodiesterase (Glycerophosphocholine) (GPDDA1_1)
   Sn-Glycero-3-phosphocholine + H2O → Choline + Glycerol 3-phosphate + H+  (extracellular space)
   Genes: k141_108_50

4. Glycerophosphodiester phosphodiesterase (Glycerophosphoethanolamine) (GPDDA2_1)
   Glycerophosphoglycerol + H2O → Glycerol 3-phosphate + Glycerol + H+  (extracellular space)
   Genes: k141_108_50

5. Glycerophosphodiester phosphodiesterase (Glycerophosphoserine) (GPDDA3_1)
   Glycerophosphoserine + H2O → Glycerol 3-phosphate + H+ + L-Serine  (extracellular space)
   Genes: k141_108_50

6. Glycerophosphodiester phosphodiesterase (Glycerophosphoglycerol) (GPDDA4_1)
   Glycerophosphoglycerol [extracellular space] + H2O [cytosol] → Glycerol 3-phosphate [cytosol] + Glycerol [cytosol] + H+ [cytosol]
   Genes: k141_108_50

7. Glycerol kinase (reversible) (GLYK1)
   ATP + Glycerol → ADP + Glycerol 3-phosphate + H+  (cytosol)
   Genes: k141_56_86

8. NAD diphosphatase, peroxisomal (NADDPp_1)
   H2O + Nicotinamide adenine dinucleotide ⇌ AMP + NMN + 2 H+  (cytosol)
   Genes: k141_124_30